Pyruvate metabolism in an organism or community that the file does not name
Subsystem of Mycoplasmoidaceae_MAG_04_testmultiplegenomes (TheMEMOLab/SalmonMicrobialGenomeAtlas_SMGA), a genome-scale metabolic model of an organism or community that the file does not name. It holds 6 reactions and 10 genes.

1. acetate kinase (ACKr), EC 2.7.2.1, 2.7.2.15
   Acetate + ATP <-> Acetyl phosphate + ADP  (cytosol)
   Genes: Mycoplasmoidaceae_MAG_04__testmultiplegenomes.RAST.CDS.739 or Mycoplasmoidaceae_MAG_04__testmultiplegenomes.RAST.CDS.740 or Mycoplasmoidaceae_MAG_04__testmultiplegenomes.RAST.CDS.741

2. alcohol dehydrogenase (butanol) (ALCD4), EC 1.1.1, 1.1.1.-
   butanol + NAD+ <-> Butanal + H+ + NADH  (cytosol)
   Genes: Mycoplasmoidaceae_MAG_04__testmultiplegenomes.RAST.CDS.1054

3. Aldose Reductase (Methylglyoxal) (ALR2), EC 1.1.1, 1.1.1.-
   H+ + methylglyoxal + NADPH -> hydroxyacetone + NADP+  (cytosol)
   Genes: Mycoplasmoidaceae_MAG_04__testmultiplegenomes.RAST.CDS.1054

4. L-Lactate dehydrogenase (ubiquinone) (L_LACD2), EC 1.1.2.3
   L-lactate + Ubiquinone-8 -> Pyruvate + Ubiquinol-8  (cytosol)
   Genes: Mycoplasmoidaceae_MAG_04__testmultiplegenomes.RAST.CDS.602

5. pyruvate dehydrogenase (PDH), EC 1.2.1, 1.2.1.51, 1.2.4.1
   CoA + NAD+ + Pyruvate -> Acetyl-CoA + CO2 + NADH  (cytosol)
   Genes: (Mycoplasmoidaceae_MAG_04__testmultiplegenomes.RAST.CDS.251 or Mycoplasmoidaceae_MAG_04__testmultiplegenomes.RAST.CDS.252) or (Mycoplasmoidaceae_MAG_04__testmultiplegenomes.RAST.CDS.253 or Mycoplasmoidaceae_MAG_04__testmultiplegenomes.RAST.CDS.254) or Mycoplasmoidaceae_MAG_04__testmultiplegenomes.RAST.CDS.257

6. L-Lactate dehydrogenase (menaquinone) (L_LACD3), EC 1.1.2.3
   L-lactate + Menaquinone 8 -> Menaquinol 8 + Pyruvate  (cytosol)
   Genes: Mycoplasmoidaceae_MAG_04__testmultiplegenomes.RAST.CDS.602